tRNA charging in an organism or community that the file does not name
Subsystem of GCA_010669225.1 (dienerlab/2026_strain_course), a genome-scale metabolic model of an organism or community that the file does not name. It holds 21 reactions and 21 genes.

- ATP + L-Tyrosine + tRNA(Tyr) <=> PPi + H+ + AMP + L-Tyrosyl-tRNA(Tyr) in the cytosol. L-Tyrosine:tRNA(Tyr) ligase (AMP-forming) (EC 6.1.1.1), encoded by CP048627_1_1693. KEGG R02918; MetaNetX MNXR105001.
- ATP + L-Alanine + tRNA(Ala) <=> PPi + H+ + AMP + L-Alanyl-tRNA in the cytosol. L-Alanine:tRNA(Ala) ligase (AMP-forming) (EC 6.1.1.7), encoded by CP048627_1_1807. KEGG R03038; MetaNetX MNXR107903.
- ATP + L-Arginine + tRNA(Arg) <=> PPi + H+ + AMP + L-Arginyl-tRNA in the cytosol. L-Arginine:tRNA(Arg) ligase (AMP-forming) (EC 6.1.1.19), encoded by CP048627_1_523. KEGG R03646; MetaNetX MNXR95950.
- ATP + L-Aspartate + tRNA(Asn) => PPi + H+ + AMP + Asp-tRNA(Asn) in the cytosol. L-Aspartate:tRNAAsn ligase (AMP-forming) (EC 6.1.1.23), encoded by CP048627_1_605. KEGG R03647; MetaNetX MNXR96102.
- ATP + L-Asparagine + tRNA(Asn) <=> PPi + H+ + AMP + Asn-tRNA(Asn) in the cytosol. L-Asparagine:tRNA(Asn) ligase (AMP-forming) (EC 6.1.1.22), no gene assigned. KEGG R03648; MetaNetX MNXR96064.
- ATP + L-Cysteine + tRNA(Cys) <=> PPi + H+ + AMP + L-Cysteinyl-tRNA(Cys) in the cytosol. L-Cysteine:tRNA(Cys) ligase (AMP-forming) (EC 6.1.1.16), encoded by CP048627_1_1720. KEGG R03650; MetaNetX MNXR97018.
- ATP + L-Glutamine + tRNA(Gln) <=> PPi + H+ + AMP + Gln-tRNA(Gln) in the cytosol. L-Glutamine:tRNA(Gln) ligase (AMP-forming) (EC 6.1.1.18), encoded by CP048627_1_2225. KEGG R03652; MetaNetX MNXR100257.
- ATP + Glycine + tRNA(Gly) => PPi + H+ + AMP + Glycyl-tRNA(Gly) in the cytosol. Glycine:tRNA(Gly) ligase (AMP-forming) (EC 6.1.1.14), encoded by CP048627_1_1022 and CP048627_1_1023. KEGG R03654; MetaNetX MNXR100365.
- ATP + L-Histidine + tRNA(His) <=> PPi + H+ + AMP + L-Histidyl-tRNA(His) in the cytosol. L-Histidine:tRNA(His) ligase (AMP-forming) (EC 6.1.1.21), encoded by CP048627_1_604. KEGG R03655; MetaNetX MNXR100643.
- ATP + L-Isoleucine + tRNA(Ile) => PPi + H+ + AMP + L-Isoleucyl-tRNA(Ile) in the cytosol. L-Isoleucine:tRNA(Ile) ligase (AMP-forming) (EC 6.1.1.5), encoded by CP048627_1_1939 or CP048627_1_539. KEGG R03656; MetaNetX MNXR100820.
- ATP + L-Leucine + tRNA(Leu) <=> PPi + H+ + AMP + L-Leucyl-tRNA in the cytosol. L-Leucine:tRNA(Leu) ligase (AMP-forming) (EC 6.1.1.4), encoded by CP048627_1_1939 or CP048627_1_2001. KEGG R03657; MetaNetX MNXR101053.
- ATP + L-Methionine + tRNA(Met) <=> PPi + H+ + AMP + L-Methionyl-tRNA in the cytosol. L-Methionine:tRNAMet ligase (AMP-forming) (EC 6.1.1.10), encoded by CP048627_1_488. KEGG R03659; MetaNetX MNXR101488.
- ATP + L-Phenylalanine + tRNA(Phe) <=> PPi + H+ + AMP + L-Phenylalanyl-tRNA(Phe) in the cytosol. L-Phenylalanine:tRNA(Ala) ligase (AMP-forming) (EC 6.1.1.20), encoded by CP048627_1_289 and CP048627_1_290. KEGG R03660; MetaNetX MNXR102634.
- ATP + L-Proline + tRNA(Pro) <=> PPi + 2 H+ + AMP + L-Prolyl-tRNA(Pro) in the cytosol. L-Proline:tRNA(Pro) ligase (AMP-forming) (EC 6.1.1.15), encoded by CP048627_1_803. KEGG R03661; MetaNetX MNXR103208.
- ATP + L-Serine + tRNA(Ser) <=> PPi + 2 H+ + AMP + L-Seryl-tRNA(Ser) in the cytosol. L-Serine:tRNA(Ser) ligase (AMP-forming) (EC 6.1.1.11), encoded by CP048627_1_2383. KEGG R03662; MetaNetX MNXR104350.
- ATP + L-Threonine + tRNA(Thr) <=> PPi + 2 H+ + AMP + L-Threonyl-tRNA(Thr) in the cytosol. L-Threonine:tRNA(Thr) ligase (AMP-forming) (EC 6.1.1.3), encoded by CP048627_1_712. KEGG R03663; MetaNetX MNXR104848.
- ATP + L-Tryptophan + tRNA(Trp) => PPi + H+ + AMP + L-Tryptophanyl-tRNA(Trp) in the cytosol. L-Tryptophan -tRNA(Trp) ligase (AMP-forming) (EC 6.1.1.2), encoded by CP048627_1_1053. KEGG R03664; MetaNetX MNXR104948.
- ATP + L-Valine + tRNA(Val) <=> PPi + H+ + AMP + L-Valyl-tRNA(Val) in the cytosol. L-Valine:tRNAVal ligase (AMP-forming) (EC 6.1.1.9), encoded by CP048627_1_1939 or CP048627_1_2001 or CP048627_1_539. KEGG R03665; MetaNetX MNXR105186.
- ATP + L-Aspartate + tRNA(Asp) <=> PPi + H+ + AMP + L-Aspartyl-tRNA(Asp) in the cytosol. L-Aspartate:tRNA(Asp) ligase (AMP-forming) (EC 6.1.1.23), encoded by CP048627_1_605. KEGG R05577; MetaNetX MNXR96101.
- ATP + L-Glutamate + tRNA-Glu => PPi + H+ + AMP + L-Glutamyl-tRNA-Glu in the cytosol. L-Glutamate:tRNA(Glu) ligase (AMP-forming) (EC 6.1.1.17), encoded by CP048627_1_1718. KEGG R05578; MetaNetX MNXR100295.
- ATP + L-Lysine + tRNA(Lys) <=> PPi + H+ + AMP + L-Lysine-tRNA (Lys) in the cytosol. Lysyl-tRNA synthetase (EC 6.1.1.6), encoded by CP048627_1_311. KEGG R03658; MetaNetX MNXR101264.

Genes: CP048627_1_1693, CP048627_1_1807, CP048627_1_523, CP048627_1_605, CP048627_1_1720, CP048627_1_2225, CP048627_1_1022, CP048627_1_1023, CP048627_1_604, CP048627_1_1939, CP048627_1_539, CP048627_1_2001, CP048627_1_488, CP048627_1_289, CP048627_1_290, CP048627_1_803, CP048627_1_2383, CP048627_1_712, CP048627_1_1053, CP048627_1_1718, CP048627_1_311